Lysine biosynthesis in Clostridioides difficile R20291
Subsystem of Clostridium difficile R20291 (klfurtado/2024_Cdiff_Mucus_Paper), a genome-scale metabolic model of Clostridioides difficile R20291. It holds 4 reactions and 2 genes.
The model file names no subsystems; reactions are grouped by the subsystem or pathway that their identifiers have in BiGG, VMH, KEGG or MetaCyc, so a group may be only a fragment of its pathway.

1. meso-2,6-diaminoheptanedioate carboxy-lyase (L-lysine-forming), EC 4.1.1.20
   H+ + meso-2,6-Diaminopimelate → CO2 + L-Lysine  (cytosol)
   Genes: 645463.3.peg.1817 or 645463.3.peg.2100

2. 2,3,4,5-Tetrahydrodipicolinate:NAD+ oxidoreductase, EC 1.3.1.26
   NADH + H+ + Dihydrodipicolinate → NAD + tetrahydrodipicolinate  (cytosol)

3. UDP-N-acetylmuramoyl-L-alanyl-D-glutamate:(L)-meso-2,6-diaminoheptanedioate gamma-ligase (ADP-forming), EC 6.3.2.13
   ATP + meso-2,6-Diaminopimelate + UDP-N-acetylmuramoyl-L-alanyl-D-glutamate → ADP + Phosphate + H+ + UDP-N-acetylmuramoyl-L-alanyl-D-gamma-glutamyl-meso-2-6-diaminopimelate  (cytosol)

4. UDP-N-acetylmuramoyl-L-alanyl-D-glutamyl-meso-2,6-diaminoheptanedioate:D-alanyl-D-alanine ligase(ADP-forming), EC 6.3.2.10, 6.3.2.15
   ATP + Ala-Ala + UDP-N-acetylmuramoyl-L-alanyl-D-gamma-glutamyl-meso-2-6-diaminopimelate → ADP + Phosphate + H+ + UDP-N-acetylmuramoyl-L-alanyl-D-glutamyl-6-carboxy-L-lysyl-D-alanyl- D-alanine  (cytosol)